Steroid biosynthesis in an organism or community that the file does not name
Subsystem of Pflur_iSB1139 (auz107/DS_Lab), a genome-scale metabolic model of an organism or community that the file does not name. It holds 15 reactions and 9 genes.

- D-glyceraldehyde-3-phosphate + pyruvate => 1-deoxy-D-xylulose 5-phosphate + CO2 in the cytoplasm. 1-deoxy-D-xylulose-5-phosphate synthase (EC 2.2.1.7), encoded by 1_PFLU5462.
- 1-deoxy-D-xylulose 5-phosphate + NADPH => 2-C-methyl-D-erythritol-4-phosphate + NADP+ in the cytoplasm. 1-deoxy-D-xylulose 5-phosphate reductoisomerase (EC 1.1.1.267), encoded by 1_PFLU1276.
- 2-C-methyl-D-erythritol-4-phosphate + CTP => 4-(cytidine 5'-diphospho)-2-C-methyl-D-erythritol + diphosphate in the cytoplasm. 2-C-methyl-D-erythritol 4-phosphate cytidylyltransferase (EC 2.7.7.60), encoded by 1_PFLU1293.
- 4-(cytidine 5'-diphospho)-2-C-methyl-D-erythritol + ATP => 2-phospho-4-(cytidine 5'-diphospho)-2-C-methyl-D-erythritol + ADP in the cytoplasm. 4-diphosphocytidyl-2-C-methyl-D-erythritol kinase (EC 2.7.1.148), encoded by 1_PFLU0733.
- 2-phospho-4-(cytidine 5'-diphospho)-2-C-methyl-D-erythritol => 2-C-methyl-D-erythritol-2,4-cyclodiphosphate + CMP in the cytoplasm. 2-C-methyl-D-erythritol 2,4-cyclodiphosphate synthase (EC 4.6.1.12), encoded by 1_PFLU1297.
- 2-C-methyl-D-erythritol-2,4-cyclodiphosphate => 1-hydroxy-2-methyl-2-(E)-butenyl 4-diphosphate in the cytoplasm. 1-hydroxy-2-methyl-2-(E)-butenyl 4-diphosphate synthase (EC 1.17.4.3), no gene assigned.
- 1-hydroxy-2-methyl-2-(E)-butenyl 4-diphosphate + NADPH => Delta3-isopentenyl-PP + NADP+ in the cytoplasm. 4-hydroxy-3-methylbut-2-enyl diphosphate reductase (EC 1.17.1.2), encoded by 1_PFLU0771.
- Delta3-isopentenyl-PP + NADP+ <=> (E)-4-hydroxy-3-methylbut 2-en-1-yl diphosphate + NADPH in the cytoplasm. 4-hydroxy-3-methylbut-2-enyl diphosphate reductase (EC 1.17.1.2), encoded by 1_PFLU0771.
- Delta3-isopentenyl-PP + dimethylallyl-PP => diphosphate + geranyl-PP in the cytoplasm. geranyl diphosphate synthase (EC 2.5.1.1), encoded by 1_PFLU5461.
- Delta3-isopentenyl-PP + geranyl-PP => diphosphate + trans, trans-farnesyl diphosphate in the cytoplasm. geranyltranstransferase (EC 2.5.1.10), encoded by 1_PFLU5461.
- 8 Delta3-isopentenyl-PP + trans, trans-farnesyl diphosphate => 8 diphosphate + undecaprenyl diphosphate in the cytoplasm. undecaprenyl pyrophosphate synthetase (EC 2.5.1.31), encoded by 1_PFLU1274.
- Delta3-isopentenyl-PP + trans, trans-farnesyl diphosphate => 2-cis,6-trans,10-trans-geranylgeranyl diphosphate + diphosphate in the cytoplasm. undecaprenyl pyrophosphate synthetase (EC 2.5.1.31), encoded by 1_PFLU1274.
- Delta3-isopentenyl-PP + di-trans,poly-cis-decaprenyl diphosphate => diphosphate + di-trans,poly-cis-undecaprenyl diphosphate in the cytoplasm. undecaprenyl pyrophosphate synthetase (EC 2.5.1.31), encoded by 1_PFLU1274.
- 1-hydroxy-2-methyl-2-(E)-butenyl 4-diphosphate + NADPH => dimethylallyl-PP + NADP+ in the cytoplasm. 4-hydroxy-3-methylbut-2-enyl diphosphate reductase (EC 1.17.1.2), encoded by 1_PFLU0771.
- ATP + undecaprenol => ADP + di-trans,poly-cis-undecaprenyl phosphate in the cytoplasm. putative undecaprenol kinase (EC 2.7.1.66), encoded by 1_PFLU2809.